AGORA2 Staphylococcus epidermidis NIH051475: Reactions with no subsystem
Organism: Staphylococcus epidermidis NIH051475
16 reactions and 28 genes.

- ADP [cytosol] + 4 H+ [extracellular space] + phosphate [cytosol] -> ATP [cytosol] + H2O [cytosol] + 3 H+ [cytosol]. ATP synthase (four protons for one ATP) (EC 3.6.3.14), encoded by unknown gene and HMPREF1385_RS00720 and HMPREF1385_RS00715 and unknown gene and HMPREF1385_RS00730 and unknown genes and HMPREF1385_RS00725 and (EQW00_RS04205 [WP_002447782.1] or HMPREF1385_RS00735).
- 2 H+ [cytosol] + 0.5 O2 [cytosol] + Ubiquinol-8 [cytosol] -> H2O [cytosol] + 2 H+ [extracellular space] + Ubiquinone-8 [cytosol]. cytochrome oxidase bd (ubiquinol-8: 2 protons) (EC 1.10.3.14), encoded by 1155130.3.528.peg or 1155130.3.529_19.peg or 1155130.3.530_19.peg or 1155130.3.531_19.peg.
- 2 Fe2+ + H+ + NAD+ <-> 2 Fe3+ + NADH in the cytosol. Fe2 NAD oxidoreductase, encoded by HMPREF1385_RS00550.
- 0.0079397 10-Formyltetrahydrofolate + 0.0079397 2-Demethylmenaquinone 8 + 0.0079397 5-Methyltetrahydrofolate + 0.0079397 acyl carrier protein + 0.0018061 Peptidoglycan polymer (n subunits) + 0.0079397 Adenosylcobalamin + 0.0018061 Anteisoheptadecanoyllipoteichoic acid (n=24), linked, unsubstituted + 0.0018061 Anteisoheptadecanoyllipoteichoic acid (n=24), linked, N-acetyl-D-glucosamine + 0.0018061 Anteisoheptadecanoyllipoteichoic acid (n=24), linked, D-alanine substituted + 0.0018061 Anteisoheptadecanoyllipoteichoic acid (n=24), linked, glucose substituted + 0.26756 L-alanine + 0.0079397 S-Adenosyl-L-methionine + 0.1934 L-arginine + 0.14833 L-asparagine + 0.14833 L-aspartate + 41.2914 ATP + 0.0079397 calcium(2+) + 0.0079397 Chloride + 0.0085871 cardiolipin (tetraoctadecanoyl, n-C18:0) + 0.0085871 cardiolipin (14-methyl-hexadecanoyl, anteiso-C17) + 0.0085871 cardiolipin (15-methyl-hexadecanoyl, iso-C17) + 0.0079397 CoA + 0.0079397 Co2+ + 0.026124 CTP + 0.0079397 Cu2+ + 0.056954 L-cysteine + 0.018277 dATP + 0.0086011 dCTP + 0.0086011 dGTP + DNA replication + 0.018277 dTTP + 0.0079397 FAD + 0.0079397 Fe2+ + 0.0079397 Fe3+ + 0.261 L-glutamine + 0.261 L-glutamate + 0.40933 Glycine + 0.0018061 glycerol teichoic acid (n=45), linked, unsubstituted + 0.0018061 glycerol teichoic acid (n=45), linked, D-ala substituted + 0.0018061 glycerol teichoic acid (n=45), linked, glucose substituted + 0.0079397 Reduced glutathione + 0.042403 GTP + 41.257 H+ + 0.081948 L-histidine + 0.0018061 Isoheptadecanoyllipoteichoic acid (n=24), linked, unsubstituted + 0.0018061 Isoheptadecanoyllipoteichoic acid (n=24), linked, N-acetyl-D-glucosamine + 0.0018061 Isoheptadecanoyllipoteichoic acid (n=24), linked, D-alanine substituted + 0.0018061 Isoheptadecanoyllipoteichoic acid (n=24), linked, glucose substituted + 0.27043 L-isoleucine + 0.0079397 potassium + 0.34746 L-leucine + 0.3237 L-lysine + 0.1135 L-methionine + 0.0079397 magnesium + 0.0079397 Mn2+ + 0.0079397 Menaquinone 8 + 0.0079397 NAD+ + 0.0079397 NADP+ + 0.0085871 phosphatidylethanolamine (dioctadecanoyl, n-C18:0) + 0.0085871 Phosphatidylethanolamine (14-methyl-hexadecanoyl, anteiso-C17) + 0.0085871 Phosphatidylethanolamine (15-methyl-hexadecanoyl, iso-C17) + 0.0085871 Phosphatidylglycerol (dioctadecanoyl, n-C18:0) + 0.0085871 Phosphatidylglycerol (14-methyl-hexadecanoyl, anteiso-C17) + 0.0085871 Phosphatidylglycerol (15-methyl-hexadecanoyl, iso-C17) + 0.17619 L-phenylalanine + 0.0079397 Protoheme + 0.16103 L-proline + Protein biosynthesis + 0.0079397 Putrescine + 0.0079397 Pyridoxal 5-phosphate + 0.0079397 Ubiquinone-8 + 0.0079397 Riboflavin + RNA transcription + 0.21675 L-serine + 0.0079397 Siroheme + 0.0079397 sulfate + 0.0079397 Spermidine + 0.0018061 Stearoyllipoteichoic acid (n=24), linked, unsubstituted + 0.0018061 Stearoyllipoteichoic acid (n=24), linked, N-acetyl-D-glucosamine + 0.0018061 Stearoyllipoteichoic acid (n=24), linked, D-alanine substituted + 0.0018061 Stearoyllipoteichoic acid (n=24), linked, glucose substituted + 0.0018061 minor teichoic acid (acetylgalactosamine glucose phosphate, n=30) + 0.0079397 5,6,7,8-Tetrahydrofolate + 0.0079397 Thiamine diphosphate + 0.18684 L-threonine + 0.054496 L-tryptophan + 0.11104 L-tyrosine + 0.0018061 Undecaprenyl diphosphate + 0.028225 UTP + 0.30772 L-valine + 0.0079397 Zinc -> 0.0072242 Peptidoglycan polymer (n-1 subunits) + 41.257 ADP + 0.0079397 apoprotein + Produced biomass + 0.0079397 Cobinamide + 0.0079397 5,6-Dimethylbenzimidazole + 45.354 H2O + 41.2491 phosphate + 0.1849 Diphosphate in the cytosol. bio1, no gene assigned.
- H+ + NADH + Riboflavin -> NAD+ + Reduced riboflavin in the cytosol. flavin reductase (NAD) (EC 1.5.1.36, 1.5.1.41), encoded by HMPREF1385_RS09340.
- Hydrogen [cytosol] + 2 H+ [cytosol] + Ubiquinone-8 [cytosol] -> 2 H+ [extracellular space] + Ubiquinol-8 [cytosol]. hydrogenase (ubiquinone-8: 2 protons) (EC 1.12.99.6), encoded by unknown genes and (EQW00_RS08715 [WP_001833075.1] or HMPREF1385_RS09225) and unknown genes.
- H+ + NADH + Ubiquinone-8 -> NAD+ + Ubiquinol-8 in the cytosol. NADH dehydrogenase (ubiquinone-8 ) (EC 1.6.5.3), encoded by (WP_002505700.1 or HMPREF1385_RS09930 or WP_002487575.1 or HMPREF1385_RS09945) or HMPREF1385_RS01655.
- 4.5 H+ [cytosol] + NADH [cytosol] + Ubiquinone-8 [cytosol] -> 3.5 H+ [extracellular space] + NAD+ [cytosol] + Ubiquinol-8 [cytosol]. NADH dehydrogenase (ubiquinone-8 & 3.5 protons) (EC 1.6.5.3), encoded by HMPREF1385_RS03570.
- 2-Demethylmenaquinone 8 [cytosol] + 3.8 H+ [cytosol] + NADH [cytosol] -> 2-Demethylmenaquinol 8 [cytosol] + 2.8 H+ [extracellular space] + NAD+ [cytosol]. NADH dehydrogenase (demethylmenaquinone-8 & 2.8 protons) (EC 1.6.5.3), encoded by HMPREF1385_RS03570.
- 2-Demethylmenaquinone 8 + H+ + NADH -> 2-Demethylmenaquinol 8 + NAD+ in the cytosol. NADH dehydrogenase (demethylmenaquinone-8 & 0 protons) (EC 1.6.5.3), encoded by (HMPREF1385_RS09930 or WP_002505700.1 or WP_002487575.1 or HMPREF1385_RS09945) or HMPREF1385_RS01655.
- 2 H+ [cytosol] + Nitrate [cytosol] + Ubiquinol-8 [cytosol] -> H2O [cytosol] + 2 H+ [extracellular space] + Nitrite [cytosol] + Ubiquinone-8 [cytosol]. Nitrate reductase (Ubiquinol-8) (EC 1.7.99.4), encoded by 1155130.3.1474_3.peg or 1155130.3.1475_4.peg or 1155130.3.1476_2.peg or 1155130.3.1477_1.peg.
- 4 H+ [cytosol] + Menaquinol 8 [cytosol] + 0.5 O2 [cytosol] -> H2O [cytosol] + 4 H+ [extracellular space] + Menaquinone 8 [cytosol]. Cytochrome oxidase, proton pump (Menaquinol) (EC 1.10.3.12), encoded by 1155130.3.500_10.peg or 1155130.3.501_9.peg or 1155130.3.502_11.peg or 1155130.3.503_12.peg.
- H+ + Menaquinone 8 + NADH -> Menaquinol 8 + NAD+ in the cytosol. NADH dehydrogenase (menaquinone-8 & 0 protons) (EC 1.6.5.3), encoded by (HMPREF1385_RS09945 or WP_002505700.1 or HMPREF1385_RS09930 or WP_002487575.1) or HMPREF1385_RS01655.
- 2 H+ [cytosol] + Menaquinol 8 [cytosol] + 0.5 O2 [cytosol] -> H2O [cytosol] + 2 H+ [extracellular space] + Menaquinone 8 [cytosol]. cytochrome oxidase bd (menaquinol-8: 2 protons) (EC 1.10.3.12), encoded by 1155130.3.528.peg or 1155130.3.529_19.peg or 1155130.3.530_19.peg or 1155130.3.531_19.peg.
- 3 H+ [cytosol] + Menaquinone 8 [cytosol] + NADH [cytosol] -> 2 H+ [extracellular space] + Menaquinol 8 [cytosol] + NAD+ [cytosol]. NADH dehydrogenase (menaquinone-8 & 2 protons) (EC 1.6.5.3), encoded by HMPREF1385_RS03570.
- 2 H+ [cytosol] + Menaquinol 8 [cytosol] + Nitrate [cytosol] -> H2O [cytosol] + 2 H+ [extracellular space] + Menaquinone 8 [cytosol] + Nitrite [cytosol]. Nitrate reductase (Menaquinol-8) (EC 1.7.99.4), encoded by 1155130.3.1474_3.peg or 1155130.3.1475_4.peg or 1155130.3.1476_2.peg or 1155130.3.1477_1.peg.

Genes: HMPREF1385_RS00720, HMPREF1385_RS00715, HMPREF1385_RS00730, HMPREF1385_RS00725, EQW00_RS04205, HMPREF1385_RS00735, 1155130.3.500_10.peg, 1155130.3.501_9.peg, 1155130.3.502_11.peg, 1155130.3.503_12.peg, 1155130.3.528.peg, 1155130.3.529_19.peg, 1155130.3.530_19.peg, 1155130.3.531_19.peg, HMPREF1385_RS00550, HMPREF1385_RS09340, EQW00_RS08715, HMPREF1385_RS09225, HMPREF1385_RS09945, WP_002505700.1, HMPREF1385_RS09930, WP_002487575.1, HMPREF1385_RS01655, HMPREF1385_RS03570, 1155130.3.1474_3.peg, 1155130.3.1475_4.peg, 1155130.3.1476_2.peg, 1155130.3.1477_1.peg